Starch and sucrose metabolism in Intrasporangium calvum DSM 43043
Subsystem of KBase model GCF_000184685.1, a genome-scale metabolic model of Intrasporangium calvum DSM 43043. It holds 11 reactions and 13 genes.
The model file names no subsystems; reactions are grouped by the subsystem or pathway that their identifiers have in BiGG, VMH, KEGG or MetaCyc, so a group may be only a fragment of its pathway.

reaction | equation | compartment | EC | gene rule | PMID
maltose glucohydrolase | H2O + Maltose => 2 D-Glucose | cytosol | 3.2.1.20 | (INTCA_RS06860 and INTCA_RS02300) or (INTCA_RS13715 and INTCA_RS14730) | -
Amylomaltase (maltotetraose) | Maltose + Maltotetraose <=> D-Glucose + Maltopentaose | cytosol | 2.4.1.25, 2.4.1.8, 3.2.1.20 | INTCA_RS16140 | -
Amylomaltase (maltopentaose) | Maltose + Maltopentaose <=> D-Glucose + Maltohexaose | cytosol | 2.4.1.25, 2.4.1.8, 3.2.1.20 | INTCA_RS16140 | -
Amylomaltase (maltotriose) | Maltose + Amylotriose <=> D-Glucose + Maltotetraose | cytosol | 2.4.1.25, 2.4.1.8, 3.2.1.20 | INTCA_RS16140 | -
Maltose alpha-D-glucosylmutase | Maltose <=> TRHL | cytosol | 5.4.99.16 | INTCA_RS02315 and INTCA_RS02295 and INTCA_RS12180 | -
cellobiose glucohydrolase | H2O + CELB => 2 beta-D-Glucose | cytosol | 3.2.1.21 | INTCA_RS18175 | -
Trehalose-6-phosphate phosphohydrolase | H2O + Trehalose 6-phosphate => Phosphate + TRHL | cytosol | 3.1.3.12 | INTCA_RS14720 | -
Sucrose 6-phosphate fructohydrolase | H2O + 6-Phosphosucrose <=> D-glucose-6-phosphate + D-Fructose | cytosol | 3.2.1.26 | INTCA_RS04890 | -
sucrose:phosphate alpha-D-glucosyltransferase | Phosphate + Sucrose <=> D-Fructose + Glucose-1-phosphate | cytosol | 2.4.1.7 | INTCA_RS09145 | -
ATP:alpha-D-glucose-1-phosphate adenylyltransferase | ATP + Glucose-1-phosphate <=> PPi + ADPglucose | cytosol | 2.7.7.27 | INTCA_RS08740 | -
cellobiose glucohydrolase | H2O + CELB => 2 D-Glucose | cytosol | 3.2.1.21, 3.2.1.74 | INTCA_RS18175 | -

Genes: INTCA_RS06860, INTCA_RS02300, INTCA_RS13715, INTCA_RS14730, INTCA_RS16140, INTCA_RS02315, INTCA_RS02295, INTCA_RS12180, INTCA_RS08740, INTCA_RS18175, INTCA_RS14720, INTCA_RS04890, INTCA_RS09145